One subsystem of Path2Models BMID000000141215, a genome-scale metabolic model of Acetobacter pasteurianus IFO 3283-26: 6 reactions and 10 genes.
The model assigns no subsystems; reactions are grouped by the KEGG pathway of their KEGG reaction, so a group may be only a fragment of its pathway. Arrows are two-way because the pipeline did not curate directions.

1. UDP-N-acetylmuramoyl-L-alanine:D-glutamate ligase(ADP-forming), EC 6.3.2.9
   H(+) + ADP + phosphate + UDP-N-acetylmuramoyl-L-alanyl-D-glutamate(4-) ⇌ UDP-N-acetylmuramoyl-L-alaninate(3-) + ATP + D-glutamate  (intracellular)
   Genes: APA26_18970

2. glutamate racemase, EC 5.1.1.3
   L-glutamate ⇌ D-glutamate  (intracellular)
   Genes: APA26_10640

3. UDP-N-acetylmuramate:L-alanine ligase (ADP-forming), EC 6.3.2.8
   H(+) + UDP-N-acetylmuramoyl-L-alaninate(3-) + ADP + phosphate ⇌ ATP + L-alanine zwitterion + UDP-N-acetyl-alpha-D-muramate  (intracellular)
   Genes: APA26_19000

4. L-Glutamine amidohydrolase, EC 1.4.1.13, 1.4.7.1, 3.5.1.2, 3.5.1.38, 4.3.3.6, 6.3.5.4, 6.3.5.5
   H2O + L-glutamine zwitterion ⇌ NH4(+) + L-glutamate  (intracellular)
   Genes: APA26_06310

5. L-glutamate:NAD+ oxidoreductase (deaminating), EC 1.4.1.2, 1.4.1.3, 1.4.1.4
   H2O + NAD(+) + L-glutamate ⇌ H(+) + NADH(2-) + NH4(+) + 2-oxoglutarate  (intracellular)
   Genes: APA26_19530 or APA26_19540 or APA26_19810 or APA26_19820 or APA26_20750 or APA26_21620

6. L-Glutamate:NADP+ oxidoreductase (deaminating), EC 1.4.1.13, 1.4.1.2, 1.4.1.3, 1.4.1.4
   H2O + NADP(+) + L-glutamate ⇌ H(+) + NH4(+) + 2-oxoglutarate + NADPH  (intracellular)
   Genes: APA26_19530 or APA26_19540 or APA26_19810 or APA26_19820 or APA26_20750 or APA26_21620

Subsystem: D-Glutamine and D-glutamate metabolism